A KEGG organism pathway
Organism: Burkholderia mallei BMQ (Prokaryotes > Bacteria > Betaproteobacteria > Burkholderia)
Derived from the reference map by orthology, which does not show that the pathway is active here.

Reactions:
  1-Hydroxymethylnaphthalene => 1-Naphthaldehyde. 1-Hydroxymethylnaphthalene + NAD+ <=> 1-Naphthaldehyde + NADH + H+ (R06917, EC 1.1.1.1). Catalysed by S-(hydroxymethyl)glutathione dehydrogenase / alcohol dehydrogenase: DM76_1695; alcohol dehydrogenase, propanol-preferring: DM76_4246, DM76_4274.
  (2-Naphthyl)methanol => 2-Naphthaldehyde. (2-Naphthyl)methanol + NAD+ <=> 2-Naphthaldehyde + NADH + H+ (R06927, EC 1.1.1.1). Catalysed by S-(hydroxymethyl)glutathione dehydrogenase / alcohol dehydrogenase: DM76_1695; alcohol dehydrogenase, propanol-preferring: DM76_4246, DM76_4274.

Name of this pathway: Naphthalene degradation - Burkholderia mallei BMQ
KEGG pathway bmaq00626
Class: Metabolism > Xenobiotics biodegradation and metabolism
